Core_model_1_0_0_alpha (Subasree514/Flux_Simulations): pentosephosphatepathway(oxidativebranch)
Organism: an organism or community that the file does not name
6 reactions.

reaction | equation | compartment | EC | gene rule | PMID
GLU6PDEHYDROG-RXN:Glucose-6-phosphate 1-dehydrogenase | GLC-6-P + NADP -> H+ + NADPH + D-6-P-GLUCONO-DELTA-LACTONE | cytoplasm | 1.1.1.49 | - | -
6PGLUCONOLACT-RXN:NIL | H2O + D-6-P-GLUCONO-DELTA-LACTONE -> H+ + D-gluconate 6-phosphate | cytoplasm | 3.1.1.31 | - | -
6PGLUCONDEHYDROG-RXN:Phosphogluconate dehydrogenase (decarboxylating) | D-gluconate 6-phosphate + NADP -> RIBULOSE-5P + CARBON-DIOXIDE + NADPH | cytoplasm | 1.1.1.44 | - | -
GLU6PDEHYDROG-RXN:Glucose-6-phosphate 1-dehydrogenase | NADP + GLC-6-P -> H+ + NADPH + D-6-P-GLUCONO-DELTA-LACTONE | plastid | 1.1.1.49 | - | -
6PGLUCONOLACT-RXN:NIL | H2O + D-6-P-GLUCONO-DELTA-LACTONE -> D-gluconate 6-phosphate + H+ | plastid | 3.1.1.31 | - | -
6PGLUCONDEHYDROG-RXN:Phosphogluconate dehydrogenase (decarboxylating) | NADP + D-gluconate 6-phosphate -> RIBULOSE-5P + CARBON-DIOXIDE + NADPH | plastid | 1.1.1.44 | - | -